AGORA2 Enterococcus faecium E1626: Galactose metabolism
Organism: Enterococcus faecium E1626
10 reactions and 10 genes.

1. 6-phospho-beta-galactosidase, EC 3.2.1.85
   H2O + Lactose 6-phosphate <-> 6-Phospho-D-galactose + D-glucose  (cytosol)

2. 6-phospho-beta-galactosidase, EC 3.2.1.85
   H2O + Lactose 6-phosphate <-> 6-Phospho-D-galactose + beta D-glucose  (cytosol)
   Genes: OIQ_RS15675

3. galactose-6-phosphate isomerase, EC 5.3.1.26
   6-Phospho-D-galactose <-> D-Tagatose 6-phosphate  (cytosol)

4. b-galactosidase, EC 3.2.1.23
   H2O + Lactose -> D-Galactose + D-glucose  (cytosol)
   Genes: OIQ_RS08060 or OIQ_RS08065

5. Galactokinase, EC 2.7.1.6
   ATP + D-Galactose -> ADP + D-galactopyranose 1-phosphate + H+  (cytosol)
   Genes: OIQ_RS13725

6. Galactose-1-Phosphate Uridylyltransferase, EC 2.7.7.10, 2.7.7.64
   D-galactopyranose 1-phosphate + H+ + UTP <-> Diphosphate + UDP-D-galactose(2-)  (cytosol)
   Genes: OIQ_RS07585

7. UDPglucose 4-Epimerase, EC 5.1.3.2
   UDPglucose <-> UDP-D-galactose(2-)  (cytosol)
   Genes: OIQ_RS07580 or OIQ_RS11505

8. UDPglucose-Hexose-1-Phosphate Uridylyltransferase, EC 2.7.7.12
   D-galactopyranose 1-phosphate + UDPglucose <-> D-Glucose 1-phosphate + UDP-D-galactose(2-)  (cytosol)

9. UTP-Glucose-1-Phosphate Uridylyltransferase, EC 2.7.7.9
   D-Glucose 1-phosphate + H+ + UTP <-> Diphosphate + UDPglucose  (cytosol)
   Genes: OIQ_RS17295 or OIQ_RS12085

10. Tagatose-bisphosphate aldolase, EC 4.1.2.40
   D-Tagatose 1,6-biphosphate <-> Dihydroxyacetone phosphate + Glyceraldehyde 3-phosphate  (cytosol)
   Genes: OIQ_RS11815